A KEGG organism pathway
Organism: Limosilactobacillus fermentum CECT 5716 (Prokaryotes > Bacteria > Bacilli > Limosilactobacillus) (part 2 of 3)
Genes are placed on KEGG's reference pathway by orthology. The organism may not use every step.

[Reaction sequence 19 (genes listed for only part of it)]
Step 3: N-Acetyl-L-glutamate 5-phosphate <=> N-Acetyl-L-glutamate 5-semialdehyde. N-Acetyl-L-glutamate 5-semialdehyde + Orthophosphate + NADP+ <=> N-Acetyl-L-glutamate 5-phosphate + NADPH + H+ (R03443, EC 1.2.1.38). Catalysed by N-acetyl-gamma-glutamyl-phosphate reductase: LC40_0490.
Step 4: N-Acetyl-L-glutamate 5-semialdehyde <=> N-Acetylornithine. N-Acetylornithine + 2-Oxoglutarate <=> N-Acetyl-L-glutamate 5-semialdehyde + L-Glutamate (R02283, EC 2.6.1.11). Catalysed by acetylornithine/N-succinyldiaminopimelate aminotransferase: LC40_0488.
Step 5: N-Acetylornithine + Carbamoyl phosphate <=> N-Acetyl-L-citrulline. Reaction R07245. No gene is listed for this step.
Step 6: N-Acetyl-L-citrulline <=> L-Citrulline. Reaction R09107. No gene is listed for this step.
Step 7: L-Citrulline + L-Aspartate <=> N-(L-Arginino)succinate. Reaction R01954 (LC40_1029), as in step 2 of reaction sequence 10.
Step 8: N-(L-Arginino)succinate <=> L-Arginine + Fumarate. Reaction R01086 (LC40_1028), as in step 3 of reaction sequence 10.

[Reaction sequence 20 (genes listed for only part of it)]
Step 1: Ammonia <=> L-Glutamine. ATP + L-Glutamate + Ammonia <=> ADP + Orthophosphate + L-Glutamine (R00253, EC 6.3.1.2). Catalysed by glutamine synthetase: LC40_0823.
Step 2: L-Glutamine <=> Carbamoyl phosphate. 2 ATP + L-Glutamine + HCO3- + H2O <=> 2 ADP + Orthophosphate + L-Glutamate + Carbamoyl phosphate (R00575, EC 6.3.5.5). Catalysed by carbamoyl-phosphate synthase large subunit: LC40_0492; carbamoyl-phosphate synthase small subunit: LC40_0491, LC40_0757.
Step 3: Carbamoyl phosphate <=> L-Citrulline. Reaction R01398 (LC40_0214), as in step 1 of reaction sequence 10.
Step 4: L-Citrulline <=> N-(L-Arginino)succinate. Reaction R01954 (LC40_1029), as in step 2 of reaction sequence 10.
Step 5: N-(L-Arginino)succinate <=> L-Arginine. Reaction R01086 (LC40_1028), as in step 3 of reaction sequence 10.
Step 6: L-Arginine <=> CO2 + Ammonia. Reaction R13308. No gene is listed for this step.

[Reaction sequence 21 (genes listed for only part of it)]
Step 1: IMP <=> Xanthosine 5'-phosphate. IMP + NAD+ + H2O <=> Xanthosine 5'-phosphate + NADH + H+ (R01130, EC 1.1.1.205). Catalysed by IMP dehydrogenase: LC40_0064.
Step 2: Xanthosine 5'-phosphate <=> GMP. ATP + Xanthosine 5'-phosphate + Ammonia <=> AMP + Diphosphate + GMP (R01230, EC 6.3.5.2). Catalysed by GMP synthase (glutamine-hydrolysing): LC40_1040. Alternatively: ATP + Xanthosine 5'-phosphate + L-Glutamine + H2O <=> AMP + Diphosphate + GMP + L-Glutamate (R01231, EC 6.3.5.2). Catalysed by GMP synthase (glutamine-hydrolysing): LC40_1040.
Step 3: GMP <=> GDP. Reaction R00332. No gene is listed for this step.
Step 4: GDP <=> GTP. ATP + GDP <=> ADP + GTP (R00330, EC 2.7.4.6). Catalysed by nucleoside-diphosphate kinase: LC40_0659.

[Reaction sequence 22 (genes listed for only part of it)]
Step 1: Acetyl-CoA <=> Acetoacetyl-CoA. 2 Acetyl-CoA <=> CoA + Acetoacetyl-CoA (R00238, EC 2.3.1.9). Catalysed by acetyl-CoA C-acetyltransferase: LC40_0643.
Step 2: Acetoacetyl-CoA + Acetyl-CoA <=> (S)-3-Hydroxy-3-methylglutaryl-CoA. (S)-3-Hydroxy-3-methylglutaryl-CoA + CoA <=> Acetyl-CoA + H2O + Acetoacetyl-CoA (R01978, EC 2.3.3.10). Catalysed by hydroxymethylglutaryl-CoA synthase: LC40_0473.
Step 3: (S)-3-Hydroxy-3-methylglutaryl-CoA <=> (R)-Mevalonate. Reaction R02082. No gene is listed for this step.
Step 4: (R)-Mevalonate <=> (R)-5-Phosphomevalonate. Reaction R02245. No gene is listed for this step.
Step 5: (R)-5-Phosphomevalonate <=> (R)-5-Diphosphomevalonate. ATP + (R)-5-Phosphomevalonate <=> ADP + (R)-5-Diphosphomevalonate (R03245, EC 2.7.4.2). Catalysed by phosphomevalonate kinase: LC40_0773.
Step 6: (R)-5-Diphosphomevalonate <=> Isopentenyl diphosphate. ATP + (R)-5-Diphosphomevalonate <=> ADP + Orthophosphate + Isopentenyl diphosphate + CO2 (R01121, EC 4.1.1.33). Catalysed by diphosphomevalonate decarboxylase: LC40_0772.
Step 7: Isopentenyl diphosphate <=> Dimethylallyl diphosphate. Reaction R01123. No gene is listed for this step.

[Reaction sequence 23 (genes listed for only part of it)]
Step 1: UDP <=> dUDP. Reaction R02018 (LC40_0204, LC40_1062, LC40_0203, LC40_1060, LC40_1061), as in step 7 of reaction sequence 2.
Step 2: dUDP <=> dUTP. Reaction R02331 (LC40_0659), as in step 8 of reaction sequence 2.
Step 3: dUTP <=> dUMP. Reaction R02100. No gene is listed for this step.
Step 4: dUMP <=> dTMP. dUMP + 5,10-Methylenetetrahydrofolate <=> Dihydrofolate + dTMP (R02101, EC 2.1.1.45). Catalysed by thymidylate synthase: LC40_0583.
Step 5: dTMP <=> dTDP. Reaction R02094. No gene is listed for this step.
Step 6: dTDP <=> dTTP. ATP + dTDP <=> ADP + dTTP (R02093, EC 2.7.4.6). Catalysed by nucleoside-diphosphate kinase: LC40_0659.

[Reaction sequence 24]
Step 1: Dimethylallyl diphosphate + Isopentenyl diphosphate <=> Geranyl diphosphate. Dimethylallyl diphosphate + Isopentenyl diphosphate <=> Diphosphate + Geranyl diphosphate (R01658, EC 2.5.1.1). Catalysed by geranylgeranyl diphosphate synthase, type II: LC40_0816.
Step 2: Geranyl diphosphate + Isopentenyl diphosphate <=> trans,trans-Farnesyl diphosphate. Geranyl diphosphate + Isopentenyl diphosphate <=> Diphosphate + trans,trans-Farnesyl diphosphate (R02003, EC 2.5.1.10). Catalysed by geranylgeranyl diphosphate synthase, type II: LC40_0816.
Step 3: trans,trans-Farnesyl diphosphate + Isopentenyl diphosphate <=> Geranylgeranyl diphosphate. trans,trans-Farnesyl diphosphate + Isopentenyl diphosphate <=> Diphosphate + Geranylgeranyl diphosphate (R02061, EC 2.5.1.29). Catalysed by geranylgeranyl diphosphate synthase, type II: LC40_0816.

[Reaction sequence 25 (genes listed for only part of it)]
Step 1: IMP <=> N6-(1,2-Dicarboxyethyl)-AMP. GTP + IMP + L-Aspartate <=> GDP + Orthophosphate + N6-(1,2-Dicarboxyethyl)-AMP (R01135, EC 6.3.4.4). Catalysed by adenylosuccinate synthase: LC40_0034.
Step 2: N6-(1,2-Dicarboxyethyl)-AMP <=> AMP. N6-(1,2-Dicarboxyethyl)-AMP <=> Fumarate + AMP (R01083, EC 4.3.2.2). Catalysed by adenylosuccinate lyase: LC40_0089.
Step 3: AMP => ADP. Reaction R00127 or R00333. No gene is listed for this step.
Step 4: ADP <=> ATP. ATP + NDP <=> ADP + Nucleoside triphosphate (R00331, EC 2.7.4.6). Catalysed by nucleoside-diphosphate kinase: LC40_0659.

[Reaction sequence 26 (genes listed for only part of it)]
Step 1: D-Glucose 1-phosphate <=> dTDP-glucose. dTTP + D-Glucose 1-phosphate <=> Diphosphate + dTDP-glucose (R02328, EC 2.7.7.24). Catalysed by glucose-1-phosphate thymidylyltransferase: LC40_0076.
Step 2: dTDP-glucose <=> dTDP-4-oxo-6-deoxy-D-glucose. dTDP-glucose <=> dTDP-4-oxo-6-deoxy-D-glucose + H2O (R06513, EC 4.2.1.46). Catalysed by dTDP-glucose 4,6-dehydratase: LC40_0077, LC40_0895.
Step 3: dTDP-4-oxo-6-deoxy-D-glucose <=> dTDP-4-dehydro-beta-L-rhamnose. Reaction R06514. No gene is listed for this step.
Step 4: dTDP-4-dehydro-beta-L-rhamnose <=> dTDP-L-rhamnose. dTDP-L-rhamnose + NADP+ <=> dTDP-4-dehydro-beta-L-rhamnose + NADPH + H+ (R02777, EC 1.1.1.133). Catalysed by dTDP-4-dehydrorhamnose reductase: LC40_0078.

[Reaction sequence 27 (genes listed for only part of it)]
Step 1: 5-(2-Hydroxyethyl)-4-methylthiazole <=> 4-Methyl-5-(2-phosphooxyethyl)thiazole. ATP + 5-(2-Hydroxyethyl)-4-methylthiazole <=> ADP + 4-Methyl-5-(2-phosphooxyethyl)thiazole (R04448, EC 2.7.1.50). Catalysed by hydroxyethylthiazole kinase: LC40_0530.
Step 2: New starting compound: 4-Amino-5-hydroxymethyl-2-methylpyrimidine <=> 4-Amino-2-methyl-5-(phosphooxymethyl)pyrimidine. ATP + 4-Amino-5-hydroxymethyl-2-methylpyrimidine <=> ADP + 4-Amino-2-methyl-5-(phosphooxymethyl)pyrimidine (R03471, EC 2.7.1.49). Catalysed by hydroxymethylpyrimidine/phosphomethylpyrimidine kinase: LC40_0529.
Step 3: 4-Amino-2-methyl-5-(phosphooxymethyl)pyrimidine <=> 4-Amino-5-hydroxymethyl-2-methylpyrimidine diphosphate. ATP + 4-Amino-2-methyl-5-(phosphooxymethyl)pyrimidine <=> ADP + 4-Amino-5-hydroxymethyl-2-methylpyrimidine diphosphate (R04509, EC 2.7.4.7). Catalysed by hydroxymethylpyrimidine/phosphomethylpyrimidine kinase: LC40_0529.
Step 4: 4-Amino-5-hydroxymethyl-2-methylpyrimidine diphosphate + 4-Methyl-5-(2-phosphooxyethyl)thiazole <=> Thiamin monophosphate. Reaction R03223. No gene is listed for this step.

[Reaction sequence 28 (genes listed for only part of it)]
Step 1: 3-Phospho-D-glycerate <=> 3-Phosphonooxypyruvate. 3-Phospho-D-glycerate + NAD+ <=> 3-Phosphonooxypyruvate + NADH + H+ (R01513, EC 1.1.1.95). Catalysed by D-3-phosphoglycerate dehydrogenase / 2-oxoglutarate reductase: LC40_0585, LC40_1147.
Step 2: 3-Phosphonooxypyruvate <=> O-Phospho-L-serine. O-Phospho-L-serine + 2-Oxoglutarate <=> 3-Phosphonooxypyruvate + L-Glutamate (R04173, EC 2.6.1.52). Catalysed by phosphoserine aminotransferase: LC40_0516.
Step 3: O-Phospho-L-serine <=> L-Serine. Reaction R00582. No gene is listed for this step.

[Further reactions]
- 3-Oxohexanoyl-CoA <=> Butanoyl-CoA + Acetyl-CoA. Acetyl-CoA + Butanoyl-CoA <=> CoA + 3-Oxohexanoyl-CoA (R01177, EC 2.3.1.9). Catalysed by acetyl-CoA C-acetyltransferase: LC40_0643.
- Acetyl-CoA <=> Malonyl-CoA. ATP + Acetyl-CoA + HCO3- <=> ADP + Orthophosphate + Malonyl-CoA (R00742, EC 6.4.1.2). Catalysed by acetyl-CoA carboxylase, biotin carboxylase subunit: LC40_0225, LC40_1018; acetyl-CoA carboxylase carboxyl transferase subunit alpha: LC40_0226.
- Malonyl-CoA + Acyl-carrier protein <=> Malonyl-[acyl-carrier protein]. Malonyl-CoA + Acyl-carrier protein <=> CoA + Malonyl-[acyl-carrier protein] (R01626, EC 2.3.1.39). Catalysed by [acyl-carrier-protein] S-malonyltransferase: LC40_0222.
- 2-Hydroxy-2,4-pentadienoate <=> 4-Hydroxy-2-oxopentanoate. 2-Hydroxy-2,4-pentadienoate + H2O <=> 4-Hydroxy-2-oxopentanoate (R02601, EC 4.2.1.80). Catalysed by 2-keto-4-pentenoate hydratase: LC40_0435.
- Acetaldehyde <=> Acetyl-CoA. Acetaldehyde + CoA + NAD+ <=> Acetyl-CoA + NADH + H+ (R00228, EC 1.2.1.10). Catalysed by acetaldehyde dehydrogenase / alcohol dehydrogenase: LC40_0201.
- 2-Oxoglutarate <=> Isocitrate. Isocitrate + NADP+ <=> 2-Oxoglutarate + CO2 + NADPH + H+ (R00267, EC 1.1.1.42). Catalysed by isocitrate dehydrogenase: LC40_0614.
- Isocitrate <=> Oxalosuccinate. Isocitrate + NADP+ <=> Oxalosuccinate + NADPH + H+ (R01899, EC 1.1.1.42). Catalysed by isocitrate dehydrogenase: LC40_0614.
- Oxalosuccinate <=> 2-Oxoglutarate. Oxalosuccinate <=> 2-Oxoglutarate + CO2 (R00268, EC 1.1.1.42). Catalysed by isocitrate dehydrogenase: LC40_0614.
- 2-Oxoglutarate <=> L-Glutamate. L-Glutamate + NADP+ + H2O <=> 2-Oxoglutarate + Ammonia + NADPH + H+ (R00248, EC 1.4.1.13). Catalysed by glutamate synthase (NADPH) large chain: LC40_0527; glutamate synthase (NADPH) small chain: LC40_0528.
- 6-(Hydroxymethyl)-7,8-dihydropterin <=> Dihydropteroate. 6-(Hydroxymethyl)-7,8-dihydropterin + 4-Aminobenzoate <=> Dihydropteroate + H2O (R03066, EC 2.5.1.15). Catalysed by dihydropteroate synthase: LC40_0852.
- 6-Hydroxymethyl-7,8-dihydropterin diphosphate <=> Dihydropteroate. 6-Hydroxymethyl-7,8-dihydropterin diphosphate + 4-Aminobenzoate <=> Diphosphate + Dihydropteroate (R03067, EC 2.5.1.15). Catalysed by dihydropteroate synthase: LC40_0852.
- Dihydropteroate <=> Dihydrofolate. ATP + Dihydropteroate + L-Glutamate <=> ADP + Orthophosphate + Dihydrofolate (R02237, EC 6.3.2.12, 6.3.2.17). Catalysed by dihydrofolate synthase / folylpolyglutamate synthase: LC40_0343, LC40_0853.
- L-Methionine <=> S-Adenosyl-L-methionine. Orthophosphate + Diphosphate + S-Adenosyl-L-methionine <=> ATP + L-Methionine + H2O (R00177, EC 2.5.1.6). Catalysed by S-adenosylmethionine synthetase: LC40_0861.
- Pyruvate <=> (S)-2-Acetolactate. (S)-2-Acetolactate + CO2 <=> 2 Pyruvate (R00226, EC 2.2.1.6). Catalysed by acetolactate synthase I/II/III large subunit: LC40_0670.
- 3-Methyl-2-oxobutanoic acid <=> L-Valine. L-Valine + 2-Oxoglutarate <=> 3-Methyl-2-oxobutanoic acid + L-Glutamate (R01214, EC 2.6.1.42). Catalysed by branched-chain amino acid aminotransferase: LC40_0245.
- 2-Oxobutanoate <=> (S)-2-Aceto-2-hydroxybutanoate. Pyruvate + 2-Oxobutanoate <=> (S)-2-Aceto-2-hydroxybutanoate + CO2 (R08648, EC 2.2.1.6). Catalysed by acetolactate synthase I/II/III large subunit: LC40_0670.
- (S)-3-Methyl-2-oxopentanoic acid <=> L-Isoleucine. L-Isoleucine + 2-Oxoglutarate <=> (S)-3-Methyl-2-oxopentanoic acid + L-Glutamate (R02199, EC 2.6.1.42). Catalysed by branched-chain amino acid aminotransferase: LC40_0245.
- 5-Oxopentanoate <=> Glutarate. 5-Oxopentanoate + NAD+ + H2O <=> Glutarate + NADH + H+ (R02401, EC 1.2.1.20). Catalysed by succinate-semialdehyde dehydrogenase / glutarate-semialdehyde dehydrogenase: LC40_0035.
- (1R,6R)-6-Hydroxy-2-succinylcyclohexa-2,4-diene-1-carboxylate <=> 2-Succinylbenzoate. 2-Succinylbenzoate + H2O <=> (1R,6R)-6-Hydroxy-2-succinylcyclohexa-2,4-diene-1-carboxylate (R04031, EC 4.2.1.113). Catalysed by o-succinylbenzoate synthase: LC40_1048.
- 2-Succinylbenzoate <=> 2-Succinylbenzoyl-CoA. ATP + 2-Succinylbenzoate + CoA <=> AMP + Diphosphate + 2-Succinylbenzoyl-CoA (R04030, EC 6.2.1.26). Catalysed by o-succinylbenzoate---CoA ligase: LC40_0629.
- 2-Succinylbenzoyl-CoA <=> 1,4-Dihydroxy-2-naphthoyl-CoA. 2-Succinylbenzoyl-CoA <=> 1,4-Dihydroxy-2-naphthoyl-CoA + H2O (R07263, EC 4.1.3.36). Catalysed by naphthoate synthase: LC40_0628.
- L-2-Aminoadipate <=> 2-Oxoadipate. L-2-Aminoadipate + 2-Oxoglutarate <=> 2-Oxoadipate + L-Glutamate (R01939, EC 2.6.1.39). Catalysed by 2-aminoadipate transaminase: LC40_0665.
- 5-Phospho-alpha-D-ribose 1-diphosphate <=> 1-(5-Phospho-D-ribosyl)-ATP. 1-(5-Phospho-D-ribosyl)-ATP + Diphosphate <=> ATP + 5-Phospho-alpha-D-ribose 1-diphosphate (R01071, EC 2.4.2.17). Catalysed by ATP phosphoribosyltransferase: LC40_0511.
- N-(5'-Phospho-D-1'-ribulosylformimino)-5-amino-1-(5''-phospho-D-ribosyl)-4-imidazolecarboxamide <=> D-erythro-1-(Imidazol-4-yl)glycerol 3-phosphate. N-(5'-Phospho-D-1'-ribulosylformimino)-5-amino-1-(5''-phospho-D-ribosyl)-4-imidazolecarboxamide + L-Glutamine <=> D-erythro-1-(Imidazol-4-yl)glycerol 3-phosphate + 1-(5'-Phosphoribosyl)-5-amino-4-imidazolecarboxamide + L-Glutamate (R04558, EC 4.3.2.10). Catalysed by imidazole glycerol-phosphate synthase subunit HisF: LC40_0513.
- 3-(Imidazol-4-yl)-2-oxopropyl phosphate <=> L-Histidinol phosphate. L-Histidinol phosphate + 2-Oxoglutarate <=> 3-(Imidazol-4-yl)-2-oxopropyl phosphate + L-Glutamate (R03243, EC 2.6.1.9). Catalysed by histidinol-phosphate aminotransferase: LC40_0514.
- L-Histidinol phosphate <=> L-Histidinol. L-Histidinol phosphate + H2O <=> L-Histidinol + Orthophosphate (R03013, EC 3.1.3.15). Catalysed by histidinol-phosphatase (PHP family): LC40_0510.
- L-Histidinol <=> L-Histidinal. L-Histidinol + NAD+ <=> L-Histidinal + NADH + H+ (R03012, EC 1.1.1.23). Catalysed by histidinol dehydrogenase: LC40_0512.
- L-Histidinal <=> L-Histidine. L-Histidinal + H2O + NAD+ <=> L-Histidine + NADH + H+ (R01163, EC 1.1.1.23). Catalysed by histidinol dehydrogenase: LC40_0512.
- L-Glutamate <=> L-Glutamyl-tRNA(Glu). tRNA(Glu) + L-Glutamate + ATP <=> L-Glutamyl-tRNA(Glu) + Diphosphate + AMP (R05578, EC 6.1.1.24). Catalysed by nondiscriminating glutamyl-tRNA synthetase: LC40_0194.
- Uroporphyrinogen III <=> Coproporphyrinogen III. Uroporphyrinogen III <=> Coproporphyrinogen III + 4 CO2 (R03197, EC 4.1.1.37). Catalysed by uroporphyrinogen decarboxylase: LC40_0537.
- Glyoxylate + L-Glutamate <=> 2-Oxoglutarate + Glycine. Glycine + 2-Oxoglutarate <=> Glyoxylate + L-Glutamate (R00372, EC 2.6.1.-). Catalysed by 2-aminoadipate transaminase: LC40_0665.
- Glyoxylate <=> Glycine. L-Alanine + Glyoxylate <=> Pyruvate + Glycine (R00369, EC 2.6.1.-). Catalysed by 2-aminoadipate transaminase: LC40_0665.
- Glycine <=> Ammonia. Glycine + Tetrahydrofolate + NAD+ <=> 5,10-Methylenetetrahydrofolate + Ammonia + CO2 + NADH + H+ (R01221, EC 1.4.1.27). Catalysed by dihydrolipoyl dehydrogenase: LC40_0740.
- GTP <=> 2,5-Diamino-6-(5-phospho-D-ribosylamino)pyrimidin-4(3H)-one. GTP + 4 H2O <=> Formate + 2,5-Diamino-6-(5-phospho-D-ribosylamino)pyrimidin-4(3H)-one + 2 Orthophosphate (R00425, EC 3.5.4.25). Catalysed by 3,4-dihydroxy 2-butanone 4-phosphate synthase / GTP cyclohydrolase II: LC40_0519.
- 5-Amino-6-(5'-phospho-D-ribitylamino)uracil <=> 5-Amino-6-(1-D-ribitylamino)uracil. 5-Amino-6-(5'-phospho-D-ribitylamino)uracil + H2O <=> 5-Amino-6-(1-D-ribitylamino)uracil + Orthophosphate (R07280, EC 3.1.3.104). Catalysed by 5-amino-6-(5-phospho-D-ribitylamino)uracil phosphatase: LC40_0779.
- D-Ribulose 5-phosphate <=> L-3,4-Dihydroxybutan-2-one 4-phosphate. D-Ribulose 5-phosphate <=> L-3,4-Dihydroxybutan-2-one 4-phosphate + Formate (R07281, EC 4.1.99.12). Catalysed by 3,4-dihydroxy 2-butanone 4-phosphate synthase / GTP cyclohydrolase II: LC40_0519.
- Adenylyl-[sulfur-carrier protein] <=> Thiocarboxy-[sulfur-carrier protein]. [Enzyme]-S-sulfanylcysteine + Adenylyl-[sulfur-carrier protein] + Reduced acceptor <=> AMP + Thiocarboxy-[sulfur-carrier protein] + [Enzyme]-cysteine + Acceptor (R07461, EC 2.8.1.4). Catalysed by tRNA uracil 4-sulfurtransferase: LC40_0338.
- 1,4-Dihydroxy-2-naphthoate + all-trans-Polyprenyl diphosphate <=> Demethylmenaquinol. all-trans-Polyprenyl diphosphate + 1,4-Dihydroxy-2-naphthoate <=> Demethylmenaquinol + Diphosphate + CO2 (R10757, EC 2.5.1.74). Catalysed by 1,4-dihydroxy-2-naphthoate polyprenyltransferase: LC40_0713.
- N-Acetyl-L-2-amino-6-oxopimelate <=> N6-Acetyl-LL-2,6-diaminoheptanedioate. N6-Acetyl-LL-2,6-diaminoheptanedioate + 2-Oxoglutarate <=> N-Acetyl-L-2-amino-6-oxopimelate + L-Glutamate (R04467, EC 2.6.1.-). Catalysed by aminotransferase: LC40_0022, LC40_0099, LC40_0563.
- D-Xylulose <=> D-Xylulose 5-phosphate. ATP + D-Xylulose <=> ADP + D-Xylulose 5-phosphate (R01639, EC 2.7.1.17). Catalysed by xylulokinase: LC40_0285.
- 4-Methylbenzyl alcohol <=> p-Tolualdehyde. 4-Methylbenzyl alcohol + NAD+ <=> p-Tolualdehyde + NADH + H+ (R05282, EC 1.1.1.90). Catalysed by aryl-alcohol dehydrogenase: LC40_0525.
- 2-Methylbenzyl alcohol <=> 2-Methylbenzaldehyde. 2-Methylbenzyl alcohol + NAD+ <=> 2-Methylbenzaldehyde + NADH + H+ (R05348, EC 1.1.1.90). Catalysed by aryl-alcohol dehydrogenase: LC40_0525.
- 3-Methylbenzyl alcohol <=> 3-Methylbenzaldehyde. 3-Methylbenzyl alcohol + NAD+ <=> 3-Methylbenzaldehyde + NADH + H+ (R05347, EC 1.1.1.90). Catalysed by aryl-alcohol dehydrogenase: LC40_0525.
- (3S)-3-Hydroxyadipyl-CoA <=> 3-Oxoadipyl-CoA. (3S)-3-Hydroxyadipyl-CoA + NAD+ <=> 3-Oxoadipyl-CoA + NADH + H+ (R06941, EC 1.1.1.157). Catalysed by 3-hydroxybutyryl-CoA dehydrogenase: LC40_0650.
- L-Leucine <=> 4-Methyl-2-oxopentanoate. L-Leucine + 2-Oxoglutarate <=> 4-Methyl-2-oxopentanoate + L-Glutamate (R01090, EC 2.6.1.42). Catalysed by branched-chain amino acid aminotransferase: LC40_0245.
- Enzyme N6-(dihydrolipoyl)lysine <=> Enzyme N6-(lipoyl)lysine. Enzyme N6-(dihydrolipoyl)lysine + NAD+ <=> Enzyme N6-(lipoyl)lysine + NADH + H+ (R07618, EC 1.8.1.4). Catalysed by dihydrolipoyl dehydrogenase: LC40_0740.
- D-Fructose 6-phosphate <=> D-Mannose 6-phosphate. D-Mannose 6-phosphate <=> D-Fructose 6-phosphate (R00772, EC 5.3.1.8). Catalysed by mannose-6-phosphate isomerase: LC40_0272.
- D-Glyceraldehyde 3-phosphate + Pyruvate <=> 1-Deoxy-D-xylulose 5-phosphate. Pyruvate + D-Glyceraldehyde 3-phosphate <=> 1-Deoxy-D-xylulose 5-phosphate + CO2 (R05636, EC 2.2.1.7). Catalysed by 1-deoxy-D-xylulose-5-phosphate synthase: LC40_0657, LC40_1033.
- 4-(Cytidine 5'-diphospho)-2-C-methyl-D-erythritol <=> 2-Phospho-4-(cytidine 5'-diphospho)-2-C-methyl-D-erythritol. 4-(Cytidine 5'-diphospho)-2-C-methyl-D-erythritol + ATP <=> 2-Phospho-4-(cytidine 5'-diphospho)-2-C-methyl-D-erythritol + ADP (R05634, EC 2.7.1.148). Catalysed by 4-diphosphocytidyl-2-C-methyl-D-erythritol kinase: LC40_0139.
- 2-Dehydropantoate <=> (R)-Pantoate. (R)-Pantoate + NADP+ <=> 2-Dehydropantoate + NADPH + H+ (R02472, EC 1.1.1.169). Catalysed by 2-dehydropantoate 2-reductase: LC40_0240, LC40_0502.
- D-4'-Phosphopantothenate <=> (R)-4'-Phosphopantothenoyl-L-cysteine. CTP + D-4'-Phosphopantothenate + L-Cysteine <=> CMP + Diphosphate + (R)-4'-Phosphopantothenoyl-L-cysteine (R04231, EC 6.3.2.5). Catalysed by phosphopantothenoylcysteine decarboxylase / phosphopantothenate---cysteine ligase: LC40_0813.
- (R)-4'-Phosphopantothenoyl-L-cysteine <=> Pantetheine 4'-phosphate. (R)-4'-Phosphopantothenoyl-L-cysteine <=> Pantetheine 4'-phosphate + CO2 (R03269, EC 4.1.1.36). Catalysed by phosphopantothenoylcysteine decarboxylase / phosphopantothenate---cysteine ligase: LC40_0813.
- Nitric oxide <=> Nitrous oxide. 2 Nitric oxide + 2 Ferrocytochrome c + 2 H+ <=> Nitrous oxide + 2 Ferricytochrome c + H2O (R00294, EC 1.7.2.5). Catalysed by nitric oxide reductase subunit B: LC40_1039.
- Shikimate 3-phosphate <=> 5-O-(1-Carboxyvinyl)-3-phosphoshikimate. Phosphoenolpyruvate + Shikimate 3-phosphate <=> Orthophosphate + 5-O-(1-Carboxyvinyl)-3-phosphoshikimate (R03460, EC 2.5.1.19). Catalysed by 3-phosphoshikimate 1-carboxyvinyltransferase: LC40_0718.
- 2-Oxo-3-hydroxy-4-phosphobutanoate <=> O-Phospho-4-hydroxy-L-threonine. O-Phospho-4-hydroxy-L-threonine + 2-Oxoglutarate <=> 2-Oxo-3-hydroxy-4-phosphobutanoate + L-Glutamate (R05085, EC 2.6.1.52). Catalysed by phosphoserine aminotransferase: LC40_0516.
- Thiamin monophosphate <=> Thiamine. Thiamin monophosphate + H2O <=> Thiamine + Orthophosphate (R02135, EC 3.1.3.100). Catalysed by ribosome biogenesis GTPase / thiamine phosphate phosphatase: LC40_0807.
- Carbamoyl phosphate <=> N-Carbamoyl-L-aspartate. Carbamoyl phosphate + L-Aspartate <=> Orthophosphate + N-Carbamoyl-L-aspartate (R01397, EC 2.1.3.2). Catalysed by aspartate carbamoyltransferase catalytic subunit: LC40_0783.
- (S)-Dihydroorotate <=> Orotate. (S)-Dihydroorotate + Fumarate <=> Orotate + Succinate (R01867, EC 1.3.98.1). Catalysed by dihydroorotate dehydrogenase (fumarate): LC40_0780.
- (S)-Allantoin <=> Allantoate. (S)-Allantoin + H2O <=> Allantoate (R02425, EC 3.5.2.5). Catalysed by allantoinase: LC40_0121.
- S-Ribosyl-L-homocysteine <=> L-Homocysteine. S-Ribosyl-L-homocysteine <=> (S)-4,5-Dihydroxypentane-2,3-dione + L-Homocysteine (R01291, EC 4.4.1.21). Catalysed by S-ribosylhomocysteine lyase: LC40_1013.
- N-Acetylornithine <=> L-Ornithine. N-Acetylornithine + L-Glutamate <=> L-Ornithine + N-Acetyl-L-glutamate (R02282, EC 2.3.1.35). Catalysed by glutamate N-acetyltransferase / amino-acid N-acetyltransferase: LC40_0489.
- L-Tyrosine <=> 3-(4-Hydroxyphenyl)pyruvate. L-Tyrosine + 2-Oxoglutarate <=> 3-(4-Hydroxyphenyl)pyruvate + L-Glutamate (R00734, EC 2.6.1.9). Catalysed by histidinol-phosphate aminotransferase: LC40_0514.
- Pantothenate <=> D-4'-Phosphopantothenate. ATP + Pantothenate <=> ADP + D-4'-Phosphopantothenate (R03018, EC 2.7.1.33). Catalysed by type I pantothenate kinase: LC40_1043.
- Nitrate <=> Nitrite. Nitrite + Acceptor + H2O <=> Nitrate + Reduced acceptor (R00798, EC 1.7.99.-). Catalysed by nitrate reductase / nitrite oxidoreductase, alpha subunit: LC40_0690; nitrate reductase / nitrite oxidoreductase, beta subunit: LC40_0689.
- GTP <=> (8S)-3',8-Cyclo-7,8-dihydroguanosine 5'-triphosphate. GTP + S-Adenosyl-L-methionine + Reduced acceptor <=> (8S)-3',8-Cyclo-7,8-dihydroguanosine 5'-triphosphate + 5'-Deoxyadenosine + L-Methionine + Acceptor (R09394, EC 4.1.99.22). Catalysed by GTP 3',8-cyclase: LC40_0698.
- Precursor Z <=> Molybdopterin. Precursor Z + 2 Thiocarboxy-[sulfur-carrier protein] <=> Molybdopterin + 2 Sulfur-carrier protein (R09395, EC 2.8.1.12). Catalysed by molybdopterin synthase catalytic subunit: LC40_0699.
- Adenylated molybdopterin <=> Molybdoenzyme molybdenum cofactor. Adenylated molybdopterin + Molybdate <=> Molybdoenzyme molybdenum cofactor + AMP + H2O (R09735, EC 2.10.1.1). Catalysed by molybdopterin molybdotransferase: LC40_0691.
- L-Glutamate + L-Cysteine <=> gamma-L-Glutamyl-L-cysteine. ATP + L-Glutamate + L-Cysteine <=> ADP + Orthophosphate + gamma-L-Glutamyl-L-cysteine (R00894, EC 6.3.2.2). Catalysed by glutamate---cysteine ligase: LC40_0421, LC40_0664, LC40_0686, LC40_0924.
- (S)-1-Pyrroline-5-carboxylate <=> L-Proline. L-Proline + NADP+ <=> (S)-1-Pyrroline-5-carboxylate + NADPH + H+ (R01251, EC 1.5.1.2). Catalysed by pyrroline-5-carboxylate reductase: LC40_0891.
- (R)-2-Methylmalate <=> 2-Methylmaleate. (R)-2-Methylmalate <=> 2-Methylmaleate + H2O (R03896, EC 4.2.1.35). Catalysed by 3-isopropylmalate/(R)-2-methylmalate dehydratase large subunit: LC40_0625.
- 2-Methylmaleate <=> D-erythro-3-Methylmalate. 2-Methylmaleate + H2O <=> D-erythro-3-Methylmalate (R03898, EC 4.2.1.35). Catalysed by 3-isopropylmalate/(R)-2-methylmalate dehydratase large subunit: LC40_0625.
- D-erythro-3-Methylmalate <=> 2-Oxobutanoate. 2-Oxobutanoate + CO2 + NADH + H+ <=> D-erythro-3-Methylmalate + NAD+ (R00994, EC 1.1.1.85). Catalysed by 3-isopropylmalate dehydrogenase: LC40_0626.
- Dihydrolipoylprotein <=> Lipoylprotein. Dihydrolipoylprotein + NAD+ <=> Lipoylprotein + NADH + H+ (R03815, EC 1.8.1.4). Catalysed by dihydrolipoyl dehydrogenase: LC40_0740.
- (S)-1-Pyrroline-5-carboxylate <=> L-Proline. L-Proline + NAD+ <=> (S)-1-Pyrroline-5-carboxylate + NADH + H+ (R01248, EC 1.5.1.2). Catalysed by pyrroline-5-carboxylate reductase: LC40_0891.
- Guanine <=> Xanthine. Guanine + H2O <=> Xanthine + Ammonia (R01676, EC 3.5.4.3). Catalysed by guanine deaminase: LC40_0666.
- Phenylpyruvate <=> L-Phenylalanine. L-Phenylalanine + 2-Oxoglutarate <=> Phenylpyruvate + L-Glutamate (R00694, EC 2.6.1.9). Catalysed by histidinol-phosphate aminotransferase: LC40_0514.
- Prephenate <=> 3-(4-Hydroxyphenyl)pyruvate. Prephenate + NAD+ <=> 3-(4-Hydroxyphenyl)pyruvate + CO2 + NADH + H+ (R01728, EC 1.3.1.12). Catalysed by prephenate dehydrogenase: LC40_0717.
- Succinate semialdehyde <=> Succinate. Succinate semialdehyde + NAD+ + H2O <=> Succinate + NADH + H+ (R00713, EC 1.2.1.16). Catalysed by succinate-semialdehyde dehydrogenase / glutarate-semialdehyde dehydrogenase: LC40_0035.
- Succinate semialdehyde <=> Succinate. Succinate semialdehyde + NADP+ + H2O <=> Succinate + NADPH + H+ (R00714, EC 1.2.1.16, 1.2.1.79). Catalysed by succinate-semialdehyde dehydrogenase / glutarate-semialdehyde dehydrogenase: LC40_0035.
- Benzyl alcohol <=> Benzaldehyde. Benzyl alcohol + NAD+ <=> Benzaldehyde + NADH + H+ (R01763, EC 1.1.1.90). Catalysed by aryl-alcohol dehydrogenase: LC40_0525.
- alpha-Isopropylmalate <=> 2-Isopropylmaleate + H2O (R03968, EC 4.2.1.33). Catalysed by 3-isopropylmalate/(R)-2-methylmalate dehydratase large subunit: LC40_0625.
- (2R,3S)-3-Isopropylmalate <=> 2-Isopropylmaleate + H2O (R04001, EC 4.2.1.33). Catalysed by 3-isopropylmalate/(R)-2-methylmalate dehydratase large subunit: LC40_0625.
- (2R,3S)-3-Isopropylmalate <=> (2S)-2-Isopropyl-3-oxosuccinate. (2R,3S)-3-Isopropylmalate + NAD+ <=> (2S)-2-Isopropyl-3-oxosuccinate + NADH + H+ (R04426, EC 1.1.1.85). Catalysed by 3-isopropylmalate dehydrogenase: LC40_0626.
- Phosphatidate <=> CDP-diacylglycerol. CTP + Phosphatidate <=> Diphosphate + CDP-diacylglycerol (R01799, EC 2.7.7.41). Catalysed by phosphatidate cytidylyltransferase: LC40_0481.
- Nitrate <=> Nitrite. Nitrate + Hydroquinone <=> Nitrite + Quinone + H2O (R09497, EC 1.7.5.1). Catalysed by nitrate reductase / nitrite oxidoreductase, alpha subunit: LC40_0690; nitrate reductase / nitrite oxidoreductase, beta subunit: LC40_0689.
- D-Glucose 1-phosphate <=> D-Glucose 6-phosphate (R08639, EC 5.4.2.2). Catalysed by phosphoglucomutase: LC40_0247.
- D-Ribose 5-phosphate <=> 5-Phospho-alpha-D-ribose 1-diphosphate. ATP + D-Ribose 5-phosphate <=> AMP + 5-Phospho-alpha-D-ribose 1-diphosphate (R01049, EC 2.7.6.1). Catalysed by ribose-phosphate pyrophosphokinase: LC40_0144.
- 2-Oxoadipate <=> Glutaryl-CoA. 2-Oxoadipate + CoA + NAD+ <=> Glutaryl-CoA + CO2 + NADH + H+ (R01933, EC 1.2.1.-). Catalysed by dihydrolipoyl dehydrogenase: LC40_0740.
- Malonyl-[acyl-carrier protein] + Hexadecanoyl-[acp] <=> 3-Oxostearoyl-[acp]. Hexadecanoyl-[acp] + Malonyl-[acyl-carrier protein] <=> 3-Oxostearoyl-[acp] + Acyl-carrier protein + CO2 (R07762, EC 2.3.1.179). Catalysed by 3-oxoacyl-[acyl-carrier-protein] synthase II: LC40_0224.
- 3-Oxostearoyl-[acp] <=> (3R)-3-Hydroxyoctadecanoyl-[acyl-carrier protein]. 3-Oxostearoyl-[acp] + NADPH + H+ <=> (3R)-3-Hydroxyoctadecanoyl-[acyl-carrier protein] + NADP+ (R07763, EC 1.1.1.100). Catalysed by 3-oxoacyl-[acyl-carrier protein] reductase: LC40_0223.
- (3R)-3-Hydroxyoctadecanoyl-[acyl-carrier protein] <=> (2E)-Octadecenoyl-[acp]. (3R)-3-Hydroxyoctadecanoyl-[acyl-carrier protein] <=> (2E)-Octadecenoyl-[acp] + H2O (R07764, EC 2.3.1.-, 4.2.1.-). Catalysed by 3-hydroxyacyl-[acyl-carrier-protein] dehydratase: LC40_0221.
- (2E)-Octadecenoyl-[acp] <=> Octadecanoyl-[acyl-carrier protein]. (2E)-Octadecenoyl-[acp] + NADH + H+ <=> Octadecanoyl-[acyl-carrier protein] + NAD+ (R07765, EC 1.3.1.9). Catalysed by enoyl-[acyl-carrier protein] reductase I: LC40_0227; enoyl-[acyl-carrier protein] reductase II: LC40_1036.
- Octanoic acid <=> [Lipoyl-carrier protein E2]-N6-octanoyl-L-lysine. ATP + Octanoic acid + Lipoyl-carrier protein E2 <=> [Lipoyl-carrier protein E2]-N6-octanoyl-L-lysine + AMP + Diphosphate (R12429, EC 6.3.1.20). Catalysed by lipoate---protein ligase: LC40_0546, LC40_0739, LC40_1086.
- Retinol <=> Retinal. Retinol + NAD+ <=> Retinal + NADH + H+ (R02124, EC 1.1.1.1). Catalysed by alcohol dehydrogenase, propanol-preferring: LC40_0964, LC40_0999.
- Acetoacetyl-CoA <=> (S)-3-Hydroxybutanoyl-CoA. (S)-3-Hydroxybutanoyl-CoA + NADP+ <=> Acetoacetyl-CoA + NADPH + H+ (R01976, EC 1.1.1.157). Catalysed by 3-hydroxybutyryl-CoA dehydrogenase: LC40_0650.
- Propanoyl-CoA <=> Propanoyl phosphate. Propanoyl-CoA + Orthophosphate <=> Propanoyl phosphate + CoA (R00921, EC 2.3.1.8). Catalysed by phosphate acetyltransferase: LC40_0263.
- L-Glutamate <=> L-Glutamine. L-Glutamine + H2O <=> L-Glutamate + Ammonia (R00256, EC 6.3.5.5). Catalysed by carbamoyl-phosphate synthase large subunit: LC40_0492; carbamoyl-phosphate synthase small subunit: LC40_0491, LC40_0757.
- 2-Oxoglutaramate <=> 2-Oxoglutarate. 2-Oxoglutaramate + H2O <=> 2-Oxoglutarate + Ammonia (R00269, EC 3.5.1.3). Catalysed by omega-amidase: LC40_0238.
- 2-Oxoglutarate <=> L-Glutamate. 2 L-Glutamate + NADP+ <=> L-Glutamine + 2-Oxoglutarate + NADPH + H+ (R00114, EC 1.4.1.13). Catalysed by glutamate synthase (NADPH) large chain: LC40_0527; glutamate synthase (NADPH) small chain: LC40_0528.
- Pyridoxine <=> Pyridoxine phosphate. ATP + Pyridoxine <=> ADP + Pyridoxine phosphate (R01909, EC 2.7.1.35). Catalysed by pyridoxine kinase: LC40_0613.
- Ammonia <=> Carbamoyl phosphate. ATP + Ammonia + HCO3- <=> ADP + Carbamoyl phosphate + H2O (R00150, EC 2.7.2.2). Catalysed by carbamate kinase: LC40_0215.
- (S)-Lactate <=> (R)-Lactate (R01450, EC 5.1.2.1). Catalysed by lactate racemase: LC40_1101.
- Pyruvate <=> Acetyl-CoA. Pyruvate + CoA + NAD+ <=> Acetyl-CoA + CO2 + NADH + H+ (R00209, EC 1.2.1.104). Catalysed by pyruvate dehydrogenase E1 component subunit alpha: LC40_0743; pyruvate dehydrogenase E1 component subunit beta: LC40_0742; dihydrolipoyl dehydrogenase: LC40_0740; pyruvate dehydrogenase E2 component (dihydrolipoyllysine-residue acetyltransferase): LC40_0741.
- Pyruvate <=> (S)-Lactate. (S)-Lactate + NAD+ <=> Pyruvate + NADH + H+ (R00703, EC 1.1.1.27). Catalysed by L-lactate dehydrogenase: LC40_0173, LC40_0246, LC40_0410, LC40_0532, LC40_0923.
- Pyruvate <=> (R)-Lactate. (R)-Lactate + NAD+ <=> Pyruvate + NADH + H+ (R00704, EC 1.1.1.28). Catalysed by D-lactate dehydrogenase (quinone): LC40_1126; D-lactate dehydrogenase: LC40_0021, LC40_0434, LC40_0715.
- Pyruvate <=> L-Cysteine. L-Cysteine + H2O <=> Hydrogen sulfide + Pyruvate + Ammonia (R00782, EC 4.4.1.13). Catalysed by cysteine-S-conjugate beta-lyase: LC40_0535, LC40_0632; cysteine-S-conjugate beta-lyase: LC40_0617.
- L-Cystine <=> Thiocysteine. L-Cystine + H2O <=> Pyruvate + Ammonia + Thiocysteine (R02408, EC 4.4.1.13). Catalysed by cysteine-S-conjugate beta-lyase: LC40_0535, LC40_0632; cysteine-S-conjugate beta-lyase: LC40_0617.
- D-Alanine <=> D-Alanyl-D-alanine. ATP + 2 D-Alanine <=> ADP + Orthophosphate + D-Alanyl-D-alanine (R01150, EC 6.3.2.4). Catalysed by D-alanine-D-alanine ligase: LC40_0318.

The pathway described above: Metabolic pathways - Limosilactobacillus fermentum CECT 5716
KEGG pathway lfr01100
